Path2Models BMID000000141694: beta-Alanine metabolism
Organism: Methanoplanus petrolearius (strain DSM 11571 / OCM 486 / SEBR 4847)
1 reaction and 1 gene.
The model assigns no subsystems; reactions are grouped by the KEGG pathway of their KEGG reaction, so a group may be only a fragment of its pathway. Arrows are two-way because the pipeline did not curate directions.

1. L-aspartate 1-carboxy-lyase (beta-alanine-forming) (MNXR855_i), EC 4.1.1.11, 4.1.1.15
   H(+) + L-aspartate(1-) ⇌ CO(2) + beta-alanine zwitterion  (intracellular)
   Genes: gad [Mpet_2428]